One subsystem of Lactobacillus aviarius strain UMNLAv13 (Tjmoutinho/Lactobacillus), a genome-scale metabolic model of Ligilactobacillus aviarius: 12 reactions and 13 genes.
The model file names no subsystems; reactions are grouped by the subsystem or pathway that their identifiers have in BiGG, VMH, KEGG or MetaCyc, so a group may be only a fragment of its pathway.

- UTP + D-Tagatose 6-phosphate <=> UDP + H+ + D-Tagatose 1,6-biphosphate in the cytosol. UTP:D-Tagatose 6-phosphate 1-phosphotransferase (EC 2.7.1.11), encoded by 1606__SBML_DOT=SBML_DOT__peg_._303 or 1606__SBML_DOT=SBML_DOT__peg_._853.
- CTP + D-Tagatose 6-phosphate <=> H+ + CDP + D-Tagatose 1,6-biphosphate in the cytosol. CTP:D-Tagatose 6-phosphate 1-phosphotransferase (EC 2.7.1.11), encoded by 1606__SBML_DOT=SBML_DOT__peg_._303 or 1606__SBML_DOT=SBML_DOT__peg_._853.
- ATP + D-Tagatose 6-phosphate <=> ADP + H+ + D-Tagatose 1,6-biphosphate in the cytosol. ATP:D-tagatose-6-phosphate 1-phosphotransferase (EC 2.7.1.11, 2.7.1.144, 2.7.1.56), encoded by 1606__SBML_DOT=SBML_DOT__peg_._310 or 1606__SBML_DOT=SBML_DOT__peg_._990 or (1606__SBML_DOT=SBML_DOT__peg_._303 or 1606__SBML_DOT=SBML_DOT__peg_._853) or 1606__SBML_DOT=SBML_DOT__peg_._78.
- ITP + D-Tagatose 6-phosphate <=> H+ + IDP + D-Tagatose 1,6-biphosphate in the cytosol. ITP:D-Tagatose 6-phosphate 1-phosphotransferase (EC 2.7.1.11), encoded by 1606__SBML_DOT=SBML_DOT__peg_._303 or 1606__SBML_DOT=SBML_DOT__peg_._853.
- UDP-glucose <=> UDP-galactose in the cytosol. UDPglucose 4-epimerase (EC 5.1.3.2), encoded by 1606__SBML_DOT=SBML_DOT__peg_._100 or 1606__SBML_DOT=SBML_DOT__peg_._1167 or 1606__SBML_DOT=SBML_DOT__peg_._194 or 1606__SBML_DOT=SBML_DOT__peg_._80 or 1606__SBML_DOT=SBML_DOT__peg_._98.
- UDP-galactose <=> UDP-D-galacto-1,4-furanose in the cytosol. UDP-D-galactopyranose furanomutase (EC 5.4.99.9), encoded by 1606__SBML_DOT=SBML_DOT__peg_._270.
- UTP + D-Galactose 1-phosphate <=> PPi + UDP-galactose in the cytosol. UTP:alpha-D-galactose-1-phosphate uridylyltransferase (EC 2.7.7.10), encoded by 1606__SBML_DOT=SBML_DOT__peg_._77.
- H2O + Stachyose => Galactose + Melitose in the cytosol. a-galactosidase (stachyose) (EC 3.2.1.22), encoded by 1606__SBML_DOT=SBML_DOT__peg_._76.
- H2O + Melibiose <=> D-Glucose + Galactose in the cytosol. melibiose galactohydrolase (EC 3.2.1.22), encoded by 1606__SBML_DOT=SBML_DOT__peg_._76.
- ATP + Galactose <=> ADP + H+ + D-Galactose 1-phosphate in the cytosol. ATP:D-galactose 1-phosphotransferase (EC 2.7.1.6), encoded by 1606__SBML_DOT=SBML_DOT__peg_._78.
- H2O + Melitose => Sucrose + Galactose in the cytosol. Raffinose galactohydrolase (EC 3.2.1.22), encoded by 1606__SBML_DOT=SBML_DOT__peg_._76.
- H2O + Manninotriose => Galactose + Melibiose in the cytosol. rxn03838 (EC 3.2.1.22), encoded by 1606__SBML_DOT=SBML_DOT__peg_._76.

Subsystem: Galactose metabolism